Bacterial chemotaxis - Paenibacillus polymyxa M1
KEGG pathway ppo02030
Organism: Paenibacillus polymyxa M1 (Prokaryotes > Bacteria > Bacilli > Paenibacillus)
Derived from the reference map by orthology, which does not show that the pathway is active here.
Class: Cellular Processes > Cell motility

Chemotaxis is the process by which cells sense chemical gradients in their environment and then move towards more favorable conditions. In chemotaxis, events at the receptors control autophosphorylation of the CheA histidine kinase, and the phosphohistidine is the substrate for the response regulator CheY, which catalyzes the transfer of the phosphoryl group to a conserved aspartate. The resulting CheY-P can interact with the switch mechanism in the motor. This interaction causes a change in behavior, such as in direction or speed of rotation of flagella.

[Interactions and regulation (reference wiring, genes placed by orthology)]
cheA activates cheY1/cheY3 and cheB by phosphorylation.
cheB activates and inhibits tse group (tse, mcpA1, mcpA3, mcpA5, aer, mcpB1, yoaH, cheW1, cheW5, tlpA1, cheW7, mcpA7, tlpA3, M1_4175, tar, mcpB3, cheW9, tlpB1, tlpB3, mcpC) by demethylation.
tse group activates the complex of cheW3/cheW11 + cheA.
cheY1/cheY3 acts indirectly on the complex of fliY3 + fliM + fliG.
cheY1/cheY3 dissociates from cheC.
cheC binds cheD.
cheD activates tse group.
The complex of fliY3 + fliM + fliG acts indirectly on the complex of motA1/motA3 + motB/ytxE.
cheR3/cheR5 activates and inhibits tse group by methylation.
cheX inhibits cheY1/cheY3 by dephosphorylation.
fliY3 inhibits cheY1/cheY3 by dephosphorylation.
D-Ribose activates purR4/rbsB3.

[Genes]
tse (PPM_0475): methyl-accepting chemotaxis serine transducer [K03406]
mcpA1 (PPM_1000): methyl-accepting chemotaxis protein tlpB [K03406]
mcpA3 (PPM_1182): methyl-accepting chemotaxis protein mcpB H3 [K03406]
mcpA5 (PPM_1263): methyl-accepting chemotaxis protein tlpA [K03406]
aer (PPM_1581): methyl-accepting chemotaxis protein II MCP-II; Aspartate chemoreceptor protein [K03406]
mcpB1 (PPM_1792): methyl-accepting chemotaxis protein mcpB H3 [K03406]
yoaH (PPM_1798): methyl-accepting chemotaxis protein tlpA [K03406]
cheW1 (PPM_1807): methyl-accepting chemotaxis protein 1 [K03406]
cheW5 (PPM_2266): methyl-accepting chemotaxis protein mcpA H1 [K03406]
tlpA1 (PPM_3018): methyl-accepting chemotaxis protein tlpB [K03406]
cheW7 (PPM_3196): methyl-accepting chemotaxis protein tlpA [K03406]
mcpA7 (PPM_3575): Methyl-accepting chemotaxis protein mcpA [K03406]
tlpA3 (PPM_3600): Methyl-accepting chemotaxis protein 4 [K03406]
M1_4175 (PPM_3782): hypothetical protein [K03406]
tar (PPM_3816): Methyl-accepting chemotaxis protein tlpB [K03406]
mcpB3 (PPM_3826): Methyl-accepting chemotaxis protein mcpC [K03406]
cheW9 (PPM_3850): Methyl-accepting chemotaxis protein mcpB H3 [K03406]
tlpB1 (PPM_3976): Methyl-accepting chemotaxis protein mcpB H3 [K03406]
tlpB3 (PPM_4719): Methyl-accepting chemotaxis protein tlpA [K03406]
mcpC (PPM_5016): Laminin subunit alpha-1 Laminin A chain [K03406]
purR4 (PPM_1021): HTH-type transcriptional repressor purR [K10439]
rbsB3 (PPM_2551): HTH-type transcriptional repressor purR Purine nucleotide synthesis repressor; Pur regulon repressor [K10439]
cheA (PPM_1907): two-component sensor histidine kinase [K03407; EC 2.7.13.3]
cheW3 (PPM_1908): putative chemotaxis protein [K03408]
cheW11 (PPM_4357): Chemotaxis protein cheW [K03408]
cheY1 (PPM_1897): chemotaxis protein cheY [K03413]
cheY3 (PPM_2145): putative transcriptional regulator [K03413]
cheC (PPM_1909): cheY-P phosphatase cheC [K03410]
cheX (PPM_4060): CheY-P phosphatase cheX [K03409]
cheB (PPM_1906): protein-glutamate methylesterase [K03412; EC 3.1.1.61, 3.5.1.44]
cheD (PPM_1910): chemoreceptor glutamine deamidase cheD [K03411; EC 3.5.1.44]
cheR3 (PPM_2934): chemotaxis protein methyltransferase [K00575; EC 2.1.1.80]
cheR5 (PPM_4233): methyltransferase, CheR family [K00575; EC 2.1.1.80]
fliG (PPM_1884): flagellar motor switch protein fliG [K02410]
fliM (PPM_1895): flagellar motor switch protein fliM [K02416]
fliY3 (PPM_1896): flagellar motor switch phosphatase fliY CheY-P phosphatase fliY; Flagellar motor switch protein fliY [K02417]
motA1 (PPM_0094): chemotaxis protein motA Motility protein A [K02556]
motA3 (PPM_4519): Chemotaxis protein motA Motility protein A [K02556]
motB (PPM_0093): chemotaxis protein motB Motility protein B [K02557]
ytxE (PPM_4520): Chemotaxis protein lafU [K02557]
